A KEGG organism pathway
Organism: Bdellovibrio bacteriovorus HD100 (Prokaryotes > Bacteria > Bdellovibrionota > Bdellovibrio)
Derived from the reference map by orthology, which does not show that the pathway is active here.

[Reaction sequence 1 (genes listed for only part of it)]
1) Tetrahydrofolate <=> 5,10-Methylenetetrahydrofolate. 5,10-Methylenetetrahydrofolate + Glycine + H2O <=> Tetrahydrofolate + L-Serine (R00945, EC 2.1.2.1). Catalysed by glycine hydroxymethyltransferase: glyA (Bd2007).
2) 5,10-Methylenetetrahydrofolate <=> 5,10-Methenyltetrahydrofolate. 5,10-Methylenetetrahydrofolate + NADP+ <=> 5,10-Methenyltetrahydrofolate + NADPH (R01220, EC 1.5.1.5). Catalysed by methylenetetrahydrofolate dehydrogenase (NADP+) / methenyltetrahydrofolate cyclohydrolase: folD (Bd3295).
3) 5,10-Methenyltetrahydrofolate <=> 10-Formyltetrahydrofolate. 5,10-Methenyltetrahydrofolate + H2O <=> 10-Formyltetrahydrofolate + H+ (R01655, EC 3.5.4.9). Catalysed by methylenetetrahydrofolate dehydrogenase (NADP+) / methenyltetrahydrofolate cyclohydrolase: folD.
4) 10-Formyltetrahydrofolate <=> Tetrahydrofolate. Reaction R00943. No gene is listed for this step.

[Further reactions]
- Tetrahydrofolate <=> 5,10-Methylenetetrahydrofolate. [Protein]-S8-aminomethyldihydrolipoyllysine + Tetrahydrofolate <=> Dihydrolipoylprotein + 5,10-Methylenetetrahydrofolate + Ammonia (R04125, EC 2.1.2.10). Catalysed by glycine cleavage system T protein (aminomethyltransferase): Bd0684.
- 5,10-Methylenetetrahydrofolate <=> Dihydrofolate. dUMP + 5,10-Methylenetetrahydrofolate <=> Dihydrofolate + dTMP (R02101, EC 2.1.1.45). Catalysed by thymidylate synthase: thyA (Bd3230).
- Dihydrofolate <=> Tetrahydrofolate. Tetrahydrofolate + NAD+ <=> Dihydrofolate + NADH + H+ (R00936, EC 1.5.1.3). Catalysed by dihydrofolate reductase: folA (Bd3231).
- Dihydrofolate <=> Tetrahydrofolate. Tetrahydrofolate + NADP+ <=> Dihydrofolate + NADPH + H+ (R00939, EC 1.5.1.3). Catalysed by dihydrofolate reductase: folA.
- 5,10-Methenyltetrahydrofolate => Folinic acid. Folinic acid <=> 5,10-Methenyltetrahydrofolate + H2O (R02300, EC 2.1.2.10). Catalysed by glycine cleavage system T protein (aminomethyltransferase): Bd0684.
- Folinic acid => 5,10-Methenyltetrahydrofolate. ATP + Folinic acid + H+ <=> ADP + Orthophosphate + 5,10-Methenyltetrahydrofolate (R02301, EC 6.3.3.2). Catalysed by 5-formyltetrahydrofolate cyclo-ligase: unnamed protein product (Bd1186).
- 5,10-Methenyltetrahydrofolate => Tetrahydrofolate. 5'-Phosphoribosylglycinamide + 5,10-Methenyltetrahydrofolate + H2O <=> 5'-Phosphoribosyl-N-formylglycinamide + Tetrahydrofolate (R04326, EC 2.1.2.2). Catalysed by phosphoribosylglycinamide formyltransferase 1: purN (Bd3005).
- 10-Formyltetrahydrofolate => Tetrahydrofolate. L-Methionyl-tRNA + 10-Formyltetrahydrofolate <=> Tetrahydrofolate + N-Formylmethionyl-tRNA (R03940, EC 2.1.2.9). Catalysed by methionyl-tRNA formyltransferase: fmt (Bd2757), Bd1681, Bd3150.
- 10-Formyltetrahydrofolate <=> Tetrahydrofolate. 10-Formyltetrahydrofolate + 5'-Phosphoribosylglycinamide <=> Tetrahydrofolate + 5'-Phosphoribosyl-N-formylglycinamide (R04325, EC 2.1.2.2). Catalysed by phosphoribosylglycinamide formyltransferase 1: purN.
- 10-Formyltetrahydrofolate <=> Tetrahydrofolate. 10-Formyltetrahydrofolate + 1-(5'-Phosphoribosyl)-5-amino-4-imidazolecarboxamide <=> Tetrahydrofolate + 1-(5'-Phosphoribosyl)-5-formamido-4-imidazolecarboxamide (R04560, EC 2.1.2.3). Catalysed by phosphoribosylaminoimidazolecarboxamide formyltransferase / IMP cyclohydrolase: purH (Bd3002).
- Folate => Tetrahydrofolate. Tetrahydrofolate + 2 NAD+ <=> Folate + 2 NADH + 2 H+ (R00937, EC 1.5.1.3). Catalysed by dihydrofolate reductase: folA.
- Folate => Tetrahydrofolate. Tetrahydrofolate + 2 NADP+ <=> Folate + 2 NADPH + 2 H+ (R00940, EC 1.5.1.3). Catalysed by dihydrofolate reductase: folA.
- Folate <=> Dihydrofolate. Dihydrofolate + NAD+ <=> Folate + NADH + H+ (R02235, EC 1.5.1.3). Catalysed by dihydrofolate reductase: folA.
- Folate <=> Dihydrofolate. Dihydrofolate + NADP+ <=> Folate + NADPH + H+ (R02236, EC 1.5.1.3). Catalysed by dihydrofolate reductase: folA.

The pathway described above: One carbon pool by folate - Bdellovibrio bacteriovorus HD100
KEGG pathway bba00670
Class: Metabolism > Metabolism of cofactors and vitamins

[Modules complete in this genome]
- Cysteine biosynthesis, homocysteine + serine => cysteine (M00338)
- Glycine cleavage system (M00621)
